KBase model GCF_000092565.1: Exchange and demand reactions
Organism: Leptospira interrogans serovar Lai str. 56601
62 reactions.

Boundary reactions, extracellular space, leaves the system: CO2; Gly-Gln; Gly-Tyr; Gly-Phe; Glycerol-3-phosphate; ala-L-asp-L; Gly-Cys; ala-L-glu-L; Gly-Leu; Salicin; Sorbitol; Dulcose; D-Mannose; Hg2+; gly-glu-L; D-Mannitol; Sucrose; met-L-ala-L; Maltose; gly-asn-L; Ala-His; Ursin; Gly-Met; Cys-Gly; H2S2O3; ala-L-Thr-L; 4-Hydroxy-benzylalcohol; Ala-Gln; Cd2+; Cbl; L-alanylglycine; Ala-Leu; Glycerol; gly-pro-L; L-Glutamate; GLUM; PPi; gly-asp-L; Pb; N-Acetyl-D-glucosamine; TRHL; D-Fructose.
Boundary reactions, extracellular space, both ways: Fe2+; Co2+; Mg; Zn2+; Cl-; Mn2+; fe3; D-Glucose; NH3; Na+; Phosphate; Ca2+; K+; O2; H+; H2O; Cu2+; Sulfate.
Boundary reactions, cytosol, leaves the system: S-Adenosyl-4-methylthio-2-oxobutanoate; Biomass.